One subsystem of 1263761.3 (emmamglass/PATHGENN), a genome-scale metabolic model of Mycoplasmoides pneumoniae 39443: 8 reactions and 5 genes.
The model file names no subsystems; reactions are grouped by the subsystem or pathway that their identifiers have in BiGG, VMH, KEGG or MetaCyc, so a group may be only a fragment of its pathway.
The model names genes by KEGG entries, such as mpn:MPN561. These are probably homologs, not this organism's own genes.

reaction | equation | compartment | EC | gene rule | PMID
ATP:5-fluorouridine 5'-phosphotransferase | 5-Fluorouridine + ATP <=> 5-Fluorouridine monophosphate + ADP + H+ | cytosol | 2.7.1.48 | mpn:MPN561 | -
6-Methylthiopurine 5'-Monophosphate Ribonucleotide:Diphosphate Phospho-D-Ribosyltransferase | 6-Methylmercaptopurine + PRPP <=> 6-Methylthioinosine-5'-monophosphate + PPi + H+ | cytosol | 2.4.2.8 | mpm:MPNA6720 | -
6-Thioinosine 5'-Monophosphate:Diphosphate Phospho-D-Ribosyltransferase | Mercaptopurine + PRPP <=> 6-Thioinosine 5'-monophosphate + PPi + H+ | cytosol | 2.4.2.8 | mpm:MPNA6720 | -
6-Thioguanosine Monophosphate:Diphosphate Phospho-D-Ribosyltransferase | Thioguanine + PRPP <=> 6-Thioguanosine monophosphate + PPi + H+ | cytosol | 2.4.2.8 | mpm:MPNA6720 | -
5'-deoxy-5-fluorouridine:phosphate deoxy-alpha-D-ribosyltransferase | 5-FU + 5-Deoxyribose-1-phosphate => Doxifluridine + Phosphate | cytosol | 2.4.2.4 | mpm:MPNA0640 | -
5'-deoxy-5-fluorocytidine aminohydrolase | 5'-Deoxy-5-fluorocytidine + H2O + H+ <=> Doxifluridine + NH3 | cytosol | 3.5.4.5 | mpn:MPN065 | -
5-fluorodeoxyuridine:phosphate deoxy-alpha-D-ribosyltransferase | deoxyribose-1-phosphate + 5-FU => Floxuridine + Phosphate | cytosol | 2.4.2.4 | mpm:MPNA0640 | -
ATP:5-fluorodeoxyuridine 5'-phosphotransferase | ATP + Floxuridine <=> 5-Fluorodeoxyuridine monophosphate + ADP + H+ | cytosol | 2.7.1.21 | mpm:MPNA0440 | -

Genes: mpn:MPN561, mpm:MPNA6720, mpm:MPNA0640, mpm:MPNA0440, mpn:MPN065

Subsystem: Drug metabolism - other enzymes